Cardiolipin Biosynthesis CL(i-16:0/17:0/a-17:0/20:0) (SMP0692257)

Organism: Rattus norvegicus
Category: Metabolite Pathway / Metabolic
Propagated by homology from SMP0237911

Summary:
Cardiolipin (CL) is an important component of the inner mitochondrial membrane where it constitutes about 20% of the total lipid composition. It is essential for the optimal function of numerous enzymes that are involved in mitochondrial energy metabolism (Wikipedia). Cardiolipin biosynthesis occurs mainly in the mitochondria, but there also exists an alternative synthesis route for CDP-diacylglycerol that takes place in the endoplasmic reticulum. This second route may supplement this pathway. All membrane-localized enzymes are coloured dark green in the image. First, dihydroxyacetone phosphate (or glycerone phosphate) from glycolysis is used by the cytosolic enzyme glycerol-3-phosphate dehydrogenase [NAD(+)] to synthesize sn-glycerol 3-phosphate. Second, the mitochondrial outer membrane enzyme glycerol-3-phosphate acyltransferase esterifies an acyl-group to the sn-1 position of sn-glycerol 3-phosphate to form 1-acyl-sn-glycerol 3-phosphate (lysophosphatidic acid or LPA). Third, the enzyme 1-acyl-sn-glycerol-3-phosphate acyltransferase converts LPA into phosphatidic acid (PA or 1,2-diacyl-sn-glycerol 3-phosphate) by esterifying an acyl-group to the sn-2 position of the glycerol backbone. PA is then transferred to the inner mitochondrial membrane to continue cardiolipin synthesis. Fourth, magnesium-dependent phosphatidate cytidylyltransferase catalyzes the conversion of PA into CDP-diacylglycerol. Fifth, CDP-diacylglycerol--glycerol-3-phosphate 3-phosphatidyltransferase synthesizes phosphatidylglycerophosphate (PGP). Sixth, phosphatidylglycerophosphatase and protein-tyrosine phosphatase dephosphorylates PGP to form phosphatidylglycerol (PG). Last, cardiolipin synthase catalyzes the synthesis of cardiolipin by transferring a phosphatidyl group from a second CDP-diacylglycerol to PG. It requires a divalent metal cation cofactor.

References:
PMID 15057822, PMID 22673903, PMID 15489334, PMID 15632090